# Cardiolipin Biosynthesis CL(18:1(9Z)/22:6(4Z,7Z,10Z,13Z,16Z,19Z)/22:5(4Z,7Z,10Z,13Z,16Z)/20:4(5Z,8Z,11Z,14Z)) (SMP0293933, PW299560)

Organism: Mus musculus
Category: Metabolite Pathway / Metabolic
Propagated by homology from PW218086

## Reactions among these elements
1. Dihydroxyacetone phosphate + NADH => Glycerol 3-phosphate + NAD; catalysed by Glycerol-3-phosphate dehydrogenase [NAD(+)], cytoplasmic (Gpd1)
2. Oleoyl-CoA + Glycerol 3-phosphate => Coenzyme A + LysoPA(18:1(9Z)/0:0); catalysed by Glycerol-3-phosphate acyltransferase (Gpam), glycerol-3-phosphate acyltransferase
3. LysoPA(18:1(9Z)/0:0) + Docosahexaenoyl-CoA => PA(18:1(9Z)/22:6(4Z,7Z,10Z,13Z,16Z,19Z)) + Coenzyme A; catalysed by 1-Acyl-sn-glycerol-3-phosphate acyltransferase epsilon (Agpat5)
4. Cytidine triphosphate + PA(18:1(9Z)/22:6(4Z,7Z,10Z,13Z,16Z,19Z)) => Pyrophosphate + CDP-DG(18:1(9Z)/22:6(4Z,7Z,10Z,13Z,16Z,19Z)); catalysed by Phosphatidate cytidylyltransferase 2 (Cds2)
5. CDP-DG(18:1(9Z)/22:6(4Z,7Z,10Z,13Z,16Z,19Z)) + Glycerol 3-phosphate => PGP(18:1(9Z)/22:6(4Z,7Z,10Z,13Z,16Z,19Z)) + Cytidine monophosphate; catalysed by CDP-diacylglycerol--glycerol-3-phosphate 3-phosphatidyltransferase, mitochondrial (Pgs1)

## Proteins
Glycerol-3-phosphate dehydrogenase [NAD(+)], cytoplasmic (Gpd1, P13707); Glycerol-3-phosphate dehydrogenase [NAD(+)], cytoplasmic (Gpd1, Q5DTS5); 1-Acyl-sn-glycerol-3-phosphate acyltransferase epsilon (Agpat5, Q9D1E8); 1-acyl-sn-glycerol-3-phosphate acyltransferase epsilon (Agpat5, Q8CGN6); Phosphatidate cytidylyltransferase 2 (Cds2, Q99L43); Phosphatidate cytidylyltransferase 2 (Cds2, Q6NSU1); CDP-diacylglycerol--glycerol-3-phosphate 3-phosphatidyltransferase, mitochondrial (Pgs1, Q8BHF7); CDP-diacylglycerol--glycerol-3-phosphate 3-phosphatidyltransferase, mitochondrial (Pgs1, Q8R4R7); Phosphatidylglycerophosphatase and protein-tyrosine phosphatase 1 (Ptpmt1, Q66GT5); Phosphatidylglycerophosphatase and protein-tyrosine phosphatase 1 (Ptpmt1, Q9D622); Glycerol-3-phosphate acyltransferase; Cardiolipin synthase

## Genes in the diagram
Gpam, Crls1

## Metabolites
CDP-DG(18:1(9Z)/22:6(4Z,7Z,10Z,13Z,16Z,19Z)); CDP-DG(22:5(4Z,7Z,10Z,13Z,16Z)/20:4(5Z,8Z,11Z,14Z)); Coenzyme A; Cytidine monophosphate; Cytidine triphosphate; Dihydroxyacetone phosphate; Docosahexaenoyl-CoA; Glycerol 3-phosphate; Hydrogen Ion; LysoPA(18:1(9Z)/0:0); NAD; NADH; Oleoyl-CoA; PA(18:1(9Z)/22:6(4Z,7Z,10Z,13Z,16Z,19Z)); PG(16:0/16:0); PGP(18:1(9Z)/22:6(4Z,7Z,10Z,13Z,16Z,19Z)); Phosphate; Pyrophosphate; Water

## Summary
Cardiolipin (CL) is an important component of the inner mitochondrial membrane where it constitutes about 20% of the total lipid composition. It is essential for the optimal function of numerous enzymes that are involved in mitochondrial energy metabolism (Wikipedia). Cardiolipin biosynthesis occurs mainly in the mitochondria, but there also exists an alternative synthesis route for CDP-diacylglycerol that takes place in the endoplasmic reticulum. This second route may supplement this pathway. All membrane-localized enzymes are coloured dark green in the image. First, dihydroxyacetone phosphate (or glycerone phosphate) from glycolysis is used by the cytosolic enzyme glycerol-3-phosphate dehydrogenase [NAD(+)] to synthesize sn-glycerol 3-phosphate. Second, the mitochondrial outer membrane enzyme glycerol-3-phosphate acyltransferase esterifies an acyl-group to the sn-1 position of sn-glycerol 3-phosphate to form 1-acyl-sn-glycerol 3-phosphate (lysophosphatidic acid or LPA). Third, the enzyme 1-acyl-sn-glycerol-3-phosphate acyltransferase converts LPA into phosphatidic acid (PA or 1,2-diacyl-sn-glycerol 3-phosphate) by esterifying an acyl-group to the sn-2 position of the glycerol backbone. PA is then transferred to the inner mitochondrial membrane to continue cardiolipin synthesis. Fourth, magnesium-dependent phosphatidate cytidylyltransferase catalyzes the conversion of PA into CDP-diacylglycerol. Fifth, CDP-diacylglycerol--glycerol-3-phosphate 3-phosphatidyltransferase synthesizes phosphatidylglycerophosphate (PGP). Sixth, phosphatidylglycerophosphatase and protein-tyrosine phosphatase dephosphorylates PGP to form phosphatidylglycerol (PG). Last, cardiolipin synthase catalyzes the synthesis of cardiolipin by transferring a phosphatidyl group from a second CDP-diacylglycerol to PG. It requires a divalent metal cation cofactor.

## References
PMID 3027100, PMID 3755721, PMID 3015943, PMID 1721057, PMID 16682971, PMID 16141072